One subsystem of 4_gapfilling_aucome (AuReMe/MeneVal), a genome-scale metabolic model of an organism or community that the file does not name: 3 reactions and 1 gene.

reaction | equation | compartment | EC | gene rule | PMID
Pyruvate carboxy-lyase | pyruvate + H+ → acetaldehyde + CO2 | cytosol | - | c1004 | -
pyruvate decarboxylase (acetoin-forming) | pyruvate + acetaldehyde + H+ → acetoin + CO2 | cytosol | - | c1004 | -
Acetaldehyde condensation | 2 acetaldehyde → acetoin | cytosol | - | c1004 | -

Subsystem: pyruvate fermentation to acetoin III